KBase model GCF_000013765.1: genome-scale metabolic model of Shewanella denitrificans OS217

The model has 1131 reactions, 1016 metabolites and 717 genes. Metabolites by compartment: cytosol 954, extracellular space 62.
The model file names no subsystems; reactions are grouped by the subsystem or pathway that their identifiers have in BiGG, VMH, KEGG or MetaCyc, so a group may be only a fragment of its pathway.

Subsystems (reactions, genes):
- Reactions with no subsystem: 194, 180
- Glycerophospholipid metabolism: 105, 21
- Exchange and demand reactions: 64, 0
- Purine metabolism: 62, 43
- Pyrimidine metabolism: 58, 43
- Transport: 39, 40
- Arginine and proline metabolism: 26, 23
- Valine, leucine and isoleucine degradation: 23, 21
- Glycine, serine and threonine metabolism: 23, 27
- Porphyrin and chlorophyll metabolism: 23, 16
- Fatty acid biosynthesis: 21, 17
- Glycolysis / Gluconeogenesis: 19, 26
- Phenylalanine, tyrosine and tryptophan biosynthesis: 19, 20
- Fatty acid elongation: 18, 8
- Lipopolysaccharide biosynthesis: 18, 13
- Transport, Inner Membrane: 18, 11
- Cysteine and methionine metabolism: 17, 15
- Pentose phosphate pathway: 16, 14
- Folate biosynthesis: 15, 13
- Histidine metabolism: 15, 14
- Alanine, aspartate and glutamate metabolism: 15, 21
- Ubiquinone and other terpenoid-quinone biosynthesis: 15, 11
- Citrate cycle (TCA cycle): 12, 11
- Pantothenate and CoA biosynthesis: 12, 11
- Terpenoid backbone biosynthesis: 12, 8
- Nicotinate and nicotinamide metabolism: 11, 11
- Propanoate metabolism: 11, 9
- Amino sugar and nucleotide sugar metabolism: 11, 15
- Pyruvate metabolism: 10, 10
- Lipopolysaccharide Biosynthesis / Recycling: 10, 0
- Oxidative Phosphorylation: 9, 17
- Vitamin B6 metabolism: 9, 10
- Riboflavin metabolism: 9, 8
- Valine, leucine and isoleucine biosynthesis: 9, 7
- Lysine biosynthesis: 9, 8
- Glyoxylate and dicarboxylate metabolism: 9, 8
- Inorganic Ion Transport and Metabolism: 8, 10
- Peptidoglycan biosynthesis: 7, 4
- One carbon pool by folate: 7, 5
- Fatty Acid Degradation: 7, 11
- Phenylalanine metabolism: 7, 11
- Glutathione metabolism: 6, 12
- Cofactor and Prosthetic Group Biosynthesis: 6, 7
- Streptomycin biosynthesis: 5, 9
- beta-Alanine metabolism: 5, 8
- Nitrogen metabolism: 5, 7
- Sulfur metabolism: 4, 4
- Thiamine metabolism: 4, 2
- Starch and sucrose metabolism: 3, 4
- Transport, extracellular: 3, 3
- Carbon fixation in photosynthetic organisms: 3, 3
- D-Glutamine and D-glutamate metabolism: 3, 3
- Biotin metabolism: 3, 3
- Glycerolipid metabolism: 3, 6
- Cysteine Metabolism: 2, 4
- glycerol-3-phosphate to cytochrome bo oxidase electron transfer: 2, 1
- Taurine and hypotaurine metabolism: 2, 2
- Transport, Vacuolar: 2, 2
- Inositol phosphate metabolism: 2, 1
- Methane metabolism: 2, 2
- superpathway of chorismate metabolism: 2, 1
- Lysine degradation: 2, 2
- Galactose metabolism: 2, 3
- Citric Acid Cycle: 2, 4
- Lipid A-core biosynthesis (E. coli K-12): 2, 1
- Butanoate metabolism: 2, 8
- adenosylcobalamin biosynthesis II (aerobic): 2, 2
- D-Alanine metabolism: 2, 1
- aerobic respiration I (cytochrome c): 2, 5
- Synthesis and degradation of ketone bodies: 2, 3
- long-chain fatty acid activation: 2, 7
- Benzoate degradation: 2, 4
- Biosynthesis of siderophore group nonribosomal peptides: 1, 1
- S-adenosyl-L-methionine cycle I: 1, 1
- superpathway of (Kdo)2-lipid A biosynthesis: 1, 1
- (aminomethyl)phosphonate degradation: 1, 1
- Purine and Pyrimidine Biosynthesis: 1, 1
- Cyanoamino acid metabolism: 1, 1
- Teichoic acid biosynthesis: 1, 1
- superpathway of phospholipid biosynthesis I (bacteria): 1, 3
- Peptidoglycan Metabolism: 1, 1
- Pentose and glucuronate interconversions: 1, 1
- superoxide radicals degradation: 1, 1
- choline-O-sulfate degradation: 1, 1
- rubber biosynthesis: 1, 1
- Lipids: 1, 2
- Fructose and mannose metabolism: 1, 1
- heterolactic fermentation: 1, 1
- ATP biosynthesis: 1, 5
- superpathway of methylglyoxal degradation: 1, 1
- ophiobolin F biosynthesis: 1, 1
- Quinone Biosynthesis: 1, 1
- Selenocompound metabolism: 1, 1
- Tryptophan metabolism: 1, 1
- pyruvate fermentation to hexanol (engineered): 1, 2
- Phosphonate and phosphinate metabolism: 1, 1
- Methionine and cysteine metabolism: 1, 1
- L-valine degradation I: 1, 1
- Valine, leucine, and isoleucine metabolism: 1, 3
- Carbon fixation pathways in prokaryotes: 1, 4
- superpathway of cytosolic glycolysis (plants), pyruvate dehydrogenase and TCA cycle: 1, 2
- Channel-type facilitator: 1, 2
- Nucleotide Metabolism: 1, 1
- Aminobenzoate degradation: 1, 2
- superpathway of histidine, purine, and pyrimidine biosynthesis: 1, 1
- Transport, Outer Membrane Porin: 1, 1
- Respiration: 1, 1
- pyruvate fermentation to ethanol II: 1, 1
- pentose phosphate pathway (oxidative branch) I: 1, 1
- Fatty acid activation: 1, 7
- Fatty acid synthesis: 1, 0
- L-lysine biosynthesis I: 1, 0

Biomass reaction GramNegativeBiomass auto biomass: 35.5403 H2O + 40.1102 ATP + 0.00309647 NAD + 0.00309647 NADP + 0.00309647 CoA + 0.00309647 FAD + 0.00309647 Pyridoxal phosphate + 0.00309647 S-Adenosyl-L-methionine + 0.219088 L-Glutamate + 0.00309647 Heme + 0.00309647 Mn2+ + 0.50987 Glycine + 0.00309647 Zn2+ + 0.427934 L-Alanine + 0.135407 GTP + 0.285438 L-Lysine + 0.200831 L-Aspartate + 0.00309647 GSH + 0.00309647 Sulfate + 0.246697 L-Arginine + 0.0841036 CTP + 0.219088 L-Glutamine + 0.179456 L-Serine + 0.00309647 TPP + 0.00309647 Cu2+ + 0.127801 L-Methionine + 0.0908319 UTP + 0.00309647 Ca2+ + 0.0472019 L-Tryptophan + 0.154519 L-Phenylalanine + 0.120677 L-Tyrosine + 0.0761465 L-Cysteine + 0.00309647 Tetrahydrofolate + 0.00309647 Cl- + 0.375389 L-Leucine + 0.0175916 dATP + 0.00309647 Putrescine + 0.0792636 L-Histidine + 0.184355 L-Proline + 0.200831 L-Asparagine + 0.00309647 Co2+ + 0.352233 L-Valine + 0.211073 L-Threonine + 0.00309647 Calomide + 0.00309647 10-Formyltetrahydrofolate + 0.00309647 K+ + 0.00309647 Riboflavin + 0.0144514 dGTP + 0.00309647 Mg + 0.00309647 Spermidine + 0.241799 L-Isoleucine + 0.00309647 5-Methyltetrahydrofolate + 0.0144514 dCTP + 0.0175916 TTP + 0.00309647 Siroheme + 0.0250106 Bactoprenyl diphosphate + 0.00309647 Fe2+ + 0.00309647 fe3 + 0.00309647 ACP + 0.00309647 2-Demethylmenaquinone 8 + 0.0250106 core oligosaccharide lipid A + 0.00309647 Menaquinone 8 + 0.010648 phosphatidylethanolamine dioctadecanoyl + 0.010648 Phosphatidylglycerol dioctadecanoyl + 0.00309647 Ubiquinone-8 + 0.0250106 Peptidoglycan polymer (n subunits) + 0.010648 Diisoheptadecanoylphosphatidylethanolamine + 0.010648 Dianteisoheptadecanoylphosphatidylethanolamine + 0.010648 Diisoheptadecanoylphosphatidylglycerol + 0.010648 Dianteisoheptadecanoylphosphatidylglycerol + 0.010648 Stearoylcardiolipin (B. subtilis) + 0.010648 Isoheptadecanoylcardiolipin (B. subtilis) + 0.010648 Anteisoheptadecanoylcardiolipin (B. subtilis) + Protein biosynthesis + DNA replication + RNA transcription => 40 ADP + 39.9969 Phosphate + 0.484604 PPi + 40 H+ + 0.00309647 Dimethylbenzimidazole + 0.00309647 Cobinamide + Biomass + 0.00309647 apo-ACP + 0.0250106 Peptidoglycan polymer (n-1 subunits)